# Metabolic pathways - Ursus arctos (brown bear) (part 2 of 14)
KEGG pathway uah01100
Organism: Ursus arctos (brown bear) (Eukaryotes > Animals > Mammals > Carnivora)
Genes are placed on KEGG's reference pathway by orthology. The organism may not use every step.

Glycolysis (Embden-Meyerhof pathway), glucose => pyruvate (module M00001, complete in this genome)
7. 3-Phospho-D-glyceroyl phosphate <=> 3-Phospho-D-glycerate. ATP + 3-Phospho-D-glycerate <=> ADP + 3-Phospho-D-glyceroyl phosphate (R01512, EC 2.7.2.3). Catalysed by phosphoglycerate kinase: PGK1 (113242147), PGK2 (113261018).
8. 3-Phospho-D-glycerate <=> 2-Phospho-D-glycerate. 2-Phospho-D-glycerate <=> 3-Phospho-D-glycerate (R01518, EC 5.4.2.11). Catalysed by 2,3-bisphosphoglycerate-dependent phosphoglycerate mutase: PGAM1 (113251781), PGAM2 (113257974); bisphosphoglycerate/phosphoglycerate mutase: BPGM (113264369).
9. 2-Phospho-D-glycerate <=> Phosphoenolpyruvate. 2-Phospho-D-glycerate <=> Phosphoenolpyruvate + H2O (R00658, EC 4.2.1.11). Catalysed by enolase 1/2/3: ENO2 (113257953), ENO1 (113270547), ENO3 (113271065); enolase 4: ENO4 (113251973).
10. Phosphoenolpyruvate <=> Pyruvate. ATP + Pyruvate <=> ADP + Phosphoenolpyruvate (R00200, EC 2.7.1.40). Catalysed by pyruvate kinase: PKM (113240937); pyruvate kinase isozymes R/L: PKLR (113245274).

O-glycan biosynthesis, mannose type (core M3) (module M00872, complete in this genome)
1. Dolichyl phosphate D-mannose + [Protein]-L-serine <=> (Man)1 (Ser/Thr)1. Dolichyl phosphate D-mannose + [Protein]-L-serine <=> Dolichyl phosphate + G13027 (R07620, EC 2.4.1.109). Catalysed by dolichyl-phosphate-mannose-protein mannosyltransferase: POMT1 (113266533), POMT2 (113270293).
2. (Man)1 (Ser/Thr)1 <=> (GlcNAc)1 (Man)1 (Ser/Thr)1. UDP-N-acetyl-D-glucosamine + G13027 <=> UDP + G13087 (R11407, EC 2.4.1.312). Catalysed by protein O-mannose beta-1,4-N-acetylglucosaminyltransferase: POMGNT2 (113253834).
3. (GlcNAc)1 (Man)1 (Ser/Thr)1 <=> O-mannose core M3. G13087 + UDP-N-acetyl-D-galactosamine <=> O-mannose core M3 + UDP (R12292, EC 2.4.1.313). Catalysed by beta-1,3-N-acetylgalactosaminyltransferase 2: B3GALNT2 (113259001).
4. O-mannose core M3 <=> Phospho-core M3. O-mannose core M3 + ATP <=> Phospho-core M3 + ADP (R12293, EC 2.7.1.183). Catalysed by glycoprotein-mannosyl O6-kinase: POMK (113245578).
5. New starting compound: CTP + D-Ribitol 5-phosphate <=> CDP-ribitol. CTP + D-Ribitol 5-phosphate <=> Diphosphate + CDP-ribitol (R02921, EC 2.7.7.40). Catalysed by D-ribitol-5-phosphate cytidylyltransferase: CRPPA (113260950).
6. CDP-ribitol + Phospho-core M3 <=> (GalNAc)1 (GlcNAc)1 (Man)1 (Rib-ol)1 (P)2 (Ser/Thr)1. Phospho-core M3 + CDP-ribitol <=> G13093 + CMP (R12294, EC 2.7.8.-). Catalysed by fukutin: FKTN (113260349).
7. (GalNAc)1 (GlcNAc)1 (Man)1 (Rib-ol)1 (P)2 (Ser/Thr)1 <=> (GalNAc)1 (GlcNAc)1 (Man)1 (Rib-ol)2 (P)3 (Ser/Thr)1. G13093 + CDP-ribitol <=> G13094 + CMP (R12295, EC 2.7.8.-). Catalysed by fukutin-related protein: FKRP (113243391).
8. (GalNAc)1 (GlcNAc)1 (Man)1 (Rib-ol)2 (P)3 (Ser/Thr)1 <=> (GalNAc)1 (GlcNAc)1 (Man)1 (Rib-ol)2 (Xyl)1 (P)3 (Ser/Thr)1. UDP-D-xylose + G13094 <=> UDP + G13095 (R12244, EC 2.4.2.61). Catalysed by alpha-dystroglycan beta1,4-xylosyltransferase: RXYLT1 (113256338).
9. (GalNAc)1 (GlcNAc)1 (Man)1 (Rib-ol)2 (Xyl)1 (P)3 (Ser/Thr)1 <=> (GalNAc)1 (GlcA)1 (GlcNAc)1 (Man)1 (Rib-ol)2 (Xyl)1 (P)3 (Ser/Thr)1. G13095 + UDP-D-glucuronate <=> G13096 + UDP (R12296, EC 2.4.1.-). Catalysed by beta-1,4-glucuronyltransferase 1: B4GAT1 (113244067).
10. (GalNAc)1 (GlcA)1 (GlcNAc)1 (Man)1 (Rib-ol)2 (Xyl)1 (P)3 (Ser/Thr)1 <=> (GalNAc)1 (GlcA)1 (GlcNAc)1 (Man)1 (Rib-ol)2 (Xyl)2 (P)3 (Ser/Thr)1. G13096 + UDP-D-xylose <=> G13097 + UDP (R12297, EC 2.4.2.-). Catalysed by glycosyltransferase-like protein LARGE: LARGE1 (113256015), LARGE2 (113264992).
11. (GalNAc)1 (GlcA)1 (GlcNAc)1 (Man)1 (Rib-ol)2 (Xyl)2 (P)3 (Ser/Thr)1 <=> (GalNAc)1 (GlcA)2 (GlcNAc)1 (Man)1 (Rib-ol)2 (Xyl)2 (P)3 (Ser/Thr)1. G13097 + UDP-D-glucuronate <=> G13098 + UDP (R12298, EC 2.4.1.-). Catalysed by glycosyltransferase-like protein LARGE: LARGE1, LARGE2.

De novo purine biosynthesis, PRPP + glutamine => IMP (module M00048, complete in this genome)
1. 5-Phospho-alpha-D-ribose 1-diphosphate + L-Glutamine <=> 5-Phosphoribosylamine. 5-Phosphoribosylamine + Diphosphate + L-Glutamate <=> L-Glutamine + 5-Phospho-alpha-D-ribose 1-diphosphate + H2O (R01072, EC 2.4.2.14). Catalysed by amidophosphoribosyltransferase: PPAT (113262520).
2. 5-Phosphoribosylamine <=> 5'-Phosphoribosylglycinamide. ATP + 5-Phosphoribosylamine + Glycine <=> ADP + Orthophosphate + 5'-Phosphoribosylglycinamide (R04144, EC 6.3.4.13). Catalysed by phosphoribosylamine--glycine ligase / phosphoribosylglycinamide formyltransferase / phosphoribosylformylglycinamidine cyclo-ligase: GART (113264297).
3. 5'-Phosphoribosylglycinamide <=> 5'-Phosphoribosyl-N-formylglycinamide. 10-Formyltetrahydrofolate + 5'-Phosphoribosylglycinamide <=> Tetrahydrofolate + 5'-Phosphoribosyl-N-formylglycinamide (R04325, EC 2.1.2.2). Catalysed by phosphoribosylamine--glycine ligase / phosphoribosylglycinamide formyltransferase / phosphoribosylformylglycinamidine cyclo-ligase: GART.
4. 5'-Phosphoribosyl-N-formylglycinamide <=> 2-(Formamido)-N1-(5'-phosphoribosyl)acetamidine. ATP + 5'-Phosphoribosyl-N-formylglycinamide + L-Glutamine + H2O <=> ADP + Orthophosphate + 2-(Formamido)-N1-(5'-phosphoribosyl)acetamidine + L-Glutamate (R04463, EC 6.3.5.3). Catalysed by phosphoribosylformylglycinamidine synthase: PFAS (113271180).
5. 2-(Formamido)-N1-(5'-phosphoribosyl)acetamidine <=> Aminoimidazole ribotide. ATP + 2-(Formamido)-N1-(5'-phosphoribosyl)acetamidine <=> ADP + Orthophosphate + Aminoimidazole ribotide (R04208, EC 6.3.3.1). Catalysed by phosphoribosylamine--glycine ligase / phosphoribosylglycinamide formyltransferase / phosphoribosylformylglycinamidine cyclo-ligase: GART.
6. Aminoimidazole ribotide <=> 5-Carboxyamino-1-(5-phospho-D-ribosyl)imidazole. Reaction R07404. No gene is listed for this step.
7. 5-Carboxyamino-1-(5-phospho-D-ribosyl)imidazole <=> 1-(5-Phospho-D-ribosyl)-5-amino-4-imidazolecarboxylate. Reaction R07405. No gene is listed for this step.
  Alternative to steps 6-7: Aminoimidazole ribotide <=> 1-(5-Phospho-D-ribosyl)-5-amino-4-imidazolecarboxylate. 1-(5-Phospho-D-ribosyl)-5-amino-4-imidazolecarboxylate <=> Aminoimidazole ribotide + CO2 (R04209, EC 4.1.1.21). Catalysed by phosphoribosylaminoimidazole carboxylase / phosphoribosylaminoimidazole-succinocarboxamide synthase: PAICS (113262521).
8. 1-(5-Phospho-D-ribosyl)-5-amino-4-imidazolecarboxylate <=> 1-(5'-Phosphoribosyl)-5-amino-4-(N-succinocarboxamide)-imidazole. ATP + 1-(5-Phospho-D-ribosyl)-5-amino-4-imidazolecarboxylate + L-Aspartate <=> ADP + Orthophosphate + 1-(5'-Phosphoribosyl)-5-amino-4-(N-succinocarboxamide)-imidazole (R04591, EC 6.3.2.6). Catalysed by phosphoribosylaminoimidazole carboxylase / phosphoribosylaminoimidazole-succinocarboxamide synthase: PAICS.
9. 1-(5'-Phosphoribosyl)-5-amino-4-(N-succinocarboxamide)-imidazole <=> 1-(5'-Phosphoribosyl)-5-amino-4-imidazolecarboxamide. 1-(5'-Phosphoribosyl)-5-amino-4-(N-succinocarboxamide)-imidazole <=> Fumarate + 1-(5'-Phosphoribosyl)-5-amino-4-imidazolecarboxamide (R04559, EC 4.3.2.2). Catalysed by adenylosuccinate lyase: ADSL (113241749).
10. 1-(5'-Phosphoribosyl)-5-amino-4-imidazolecarboxamide <=> 1-(5'-Phosphoribosyl)-5-formamido-4-imidazolecarboxamide. 10-Formyltetrahydrofolate + 1-(5'-Phosphoribosyl)-5-amino-4-imidazolecarboxamide <=> Tetrahydrofolate + 1-(5'-Phosphoribosyl)-5-formamido-4-imidazolecarboxamide (R04560, EC 2.1.2.3). Catalysed by phosphoribosylaminoimidazolecarboxamide formyltransferase / IMP cyclohydrolase: ATIC (113250494).
11. 1-(5'-Phosphoribosyl)-5-formamido-4-imidazolecarboxamide <=> IMP. IMP + H2O <=> 1-(5'-Phosphoribosyl)-5-formamido-4-imidazolecarboxamide (R01127, EC 3.5.4.10). Catalysed by phosphoribosylaminoimidazolecarboxamide formyltransferase / IMP cyclohydrolase: ATIC.

Lysine degradation, lysine => saccharopine => acetoacetyl-CoA (module M00032, complete in this genome)
1. L-Lysine <=> N6-(L-1,3-Dicarboxypropyl)-L-lysine. N6-(L-1,3-Dicarboxypropyl)-L-lysine + NADP+ + H2O <=> L-Lysine + 2-Oxoglutarate + NADPH + H+ (R00716, EC 1.5.1.8). Catalysed by alpha-aminoadipic semialdehyde synthase: AASS (113263479).
2. N6-(L-1,3-Dicarboxypropyl)-L-lysine <=> L-2-Aminoadipate 6-semialdehyde. N6-(L-1,3-Dicarboxypropyl)-L-lysine + NAD+ + H2O <=> L-Glutamate + L-2-Aminoadipate 6-semialdehyde + NADH + H+ (R02313, EC 1.5.1.9). Catalysed by alpha-aminoadipic semialdehyde synthase: AASS.
3. L-2-Aminoadipate 6-semialdehyde <=> L-2-Aminoadipate. L-2-Aminoadipate 6-semialdehyde + NAD+ + H2O <=> L-2-Aminoadipate + NADH + H+ (R03102, EC 1.2.1.31). Catalysed by aldehyde dehydrogenase family 7 member A1: ALDH7A1 (113261663). Alternatively: L-2-Aminoadipate 6-semialdehyde + NADP+ + H2O <=> L-2-Aminoadipate + NADPH + H+ (R03103, EC 1.2.1.31). Catalysed by aldehyde dehydrogenase family 7 member A1: ALDH7A1.
4. L-2-Aminoadipate <=> 2-Oxoadipate. L-2-Aminoadipate + 2-Oxoglutarate <=> 2-Oxoadipate + L-Glutamate (R01939, EC 2.6.1.39). Catalysed by kynurenine/2-aminoadipate aminotransferase: AADAT (113245470).
5. 2-Oxoadipate + Enzyme N6-(lipoyl)lysine => [Dihydrolipoyllysine-residue succinyltransferase] S-glutaryldihydrolipoyllysine. 2-Oxoadipate + Enzyme N6-(lipoyl)lysine <=> [Dihydrolipoyllysine-residue succinyltransferase] S-glutaryldihydrolipoyllysine + CO2 (R01940, EC 1.2.4.-). Catalysed by 2-oxoadipate dehydrogenase E1 component: DHTKD1 (113241065). Alternatively: 2-Oxoadipate + Thiamin diphosphate <=> 4-Carboxy-1-hydroxybutyryl-ThPP + CO2 (R13166, EC 1.2.4.-). Catalysed by 2-oxoadipate dehydrogenase E1 component: DHTKD1. Then: 4-Carboxy-1-hydroxybutyryl-ThPP + Enzyme N6-(lipoyl)lysine <=> [Dihydrolipoyllysine-residue succinyltransferase] S-glutaryldihydrolipoyllysine + Thiamin diphosphate (R13167, EC 1.2.4.-). Catalysed by 2-oxoadipate dehydrogenase E1 component: DHTKD1.
6. [Dihydrolipoyllysine-residue succinyltransferase] S-glutaryldihydrolipoyllysine => Glutaryl-CoA. Glutaryl-CoA + Enzyme N6-(dihydrolipoyl)lysine <=> CoA + [Dihydrolipoyllysine-residue succinyltransferase] S-glutaryldihydrolipoyllysine (R02571, EC 2.3.1.61). Catalysed by 2-oxoglutarate dehydrogenase E2 component (dihydrolipoamide succinyltransferase): DLST (113270325).
  Alternative to steps 5-6: 2-Oxoadipate <=> Glutaryl-CoA. 2-Oxoadipate + CoA + NAD+ <=> Glutaryl-CoA + CO2 + NADH + H+ (R01933, EC 1.2.1.-). Catalysed by dihydrolipoyl dehydrogenase: DLD (113258483); 2-oxoglutarate dehydrogenase E2 component (dihydrolipoamide succinyltransferase): DLST; 2-oxoadipate dehydrogenase E1 component: DHTKD1.
7. New starting compound: Enzyme N6-(dihydrolipoyl)lysine <=> Enzyme N6-(lipoyl)lysine. Enzyme N6-(dihydrolipoyl)lysine + NAD+ <=> Enzyme N6-(lipoyl)lysine + NADH + H+ (R07618, EC 1.8.1.4). Catalysed by dihydrolipoyl dehydrogenase: DLD.
8. From the product of step 6: Glutaryl-CoA <=> Crotonoyl-CoA. Glutaryl-CoA + Electron-transferring flavoprotein <=> Crotonoyl-CoA + Reduced electron-transferring flavoprotein + CO2 (R02488, EC 1.3.8.6). Catalysed by glutaryl-CoA dehydrogenase: GCDH (113247205).
9. Crotonoyl-CoA <=> (S)-3-Hydroxybutanoyl-CoA. Reaction R03026 (ECHS1, EHHADH, HADHA), as in step 26 of module M00087.
10. (S)-3-Hydroxybutanoyl-CoA <=> Acetoacetyl-CoA. Reaction R01975 (HADH, EHHADH), as in step 27 of module M00087.

Methionine salvage pathway (module M00034, complete in this genome)
1. L-Methionine <=> S-Adenosyl-L-methionine. Orthophosphate + Diphosphate + S-Adenosyl-L-methionine <=> ATP + L-Methionine + H2O (R00177, EC 2.5.1.6). Catalysed by S-adenosylmethionine synthetase: MAT2A (113243158), MAT1A (113259226), MAT2B (113264057).
2. S-Adenosyl-L-methionine <=> S-Adenosylmethioninamine. S-Adenosyl-L-methionine + H+ <=> S-Adenosylmethioninamine + CO2 (R00178, EC 4.1.1.50). Catalysed by S-adenosylmethionine decarboxylase: AMD1 (113264734).
3. S-Adenosylmethioninamine <=> 5'-Methylthioadenosine. S-Adenosylmethioninamine + Putrescine <=> 5'-Methylthioadenosine + Spermidine (R01920, EC 2.5.1.16). Catalysed by spermidine synthase: SRM (113270515).
4. 5'-Methylthioadenosine <=> 5-Methylthio-D-ribose. Reaction R01401. No gene is listed for this step.
5. 5-Methylthio-D-ribose <=> S-Methyl-5-thio-D-ribose 1-phosphate. Reaction R04143. No gene is listed for this step.
  Alternative to steps 4-5: 5'-Methylthioadenosine <=> S-Methyl-5-thio-D-ribose 1-phosphate. 5'-Methylthioadenosine + Orthophosphate <=> Adenine + S-Methyl-5-thio-D-ribose 1-phosphate (R01402, EC 2.4.2.28). Catalysed by 5'-methylthioadenosine phosphorylase: MTAP (113260578); purine-nucleoside/S-methyl-5'-thioadenosine phosphorylase / adenosine deaminase: LACC1 (113251362).
6. S-Methyl-5-thio-D-ribose 1-phosphate <=> S-Methyl-5-thio-D-ribulose 1-phosphate (R04420, EC 5.3.1.23). Catalysed by methylthioribose-1-phosphate isomerase: MRI1 (113247169).
7. S-Methyl-5-thio-D-ribulose 1-phosphate <=> 2,3-Diketo-5-methylthiopentyl-1-phosphate. S-Methyl-5-thio-D-ribulose 1-phosphate <=> 2,3-Diketo-5-methylthiopentyl-1-phosphate + H2O (R07392, EC 4.2.1.109). Catalysed by methylthioribulose-1-phosphate dehydratase: APIP (113265045).
8. 2,3-Diketo-5-methylthiopentyl-1-phosphate <=> 2-Hydroxy-3-keto-5-methylthiopentenyl-1-phosphate. Reaction R07393. No gene is listed for this step.
9. 2-Hydroxy-3-keto-5-methylthiopentenyl-1-phosphate <=> 1,2-Dihydroxy-5-(methylthio)pent-1-en-3-one. Reaction R07394. No gene is listed for this step.
  Alternative to steps 8-9: 2,3-Diketo-5-methylthiopentyl-1-phosphate <=> 1,2-Dihydroxy-5-(methylthio)pent-1-en-3-one. 2,3-Diketo-5-methylthiopentyl-1-phosphate + H2O <=> 1,2-Dihydroxy-5-(methylthio)pent-1-en-3-one + Orthophosphate (R07395, EC 3.1.3.77). Catalysed by enolase-phosphatase E1: ENOPH1 (113263217).
10. 1,2-Dihydroxy-5-(methylthio)pent-1-en-3-one <=> 4-Methylthio-2-oxobutanoic acid. 1,2-Dihydroxy-5-(methylthio)pent-1-en-3-one + Oxygen <=> 4-Methylthio-2-oxobutanoic acid + Formate (R07364, EC 1.13.11.54). Catalysed by 1,2-dihydroxy-3-keto-5-methylthiopentene dioxygenase: ADI1 (113269310).
11. 4-Methylthio-2-oxobutanoic acid <=> L-Methionine. 4-Methylthio-2-oxobutanoic acid + L-Glutamate <=> L-Methionine + 2-Oxoglutarate (R07396, EC 2.6.1.5). Catalysed by tyrosine aminotransferase: TAT (113252457).

Leucine degradation, leucine => acetoacetate + acetyl-CoA (module M00036, complete in this genome)
1. L-Leucine <=> 4-Methyl-2-oxopentanoate. L-Leucine + 2-Oxoglutarate <=> 4-Methyl-2-oxopentanoate + L-Glutamate (R01090, EC 2.6.1.42). Catalysed by branched-chain amino acid aminotransferase: BCAT2 (113243329), BCAT1 (113257794).
2. 4-Methyl-2-oxopentanoate + Enzyme N6-(lipoyl)lysine => [Dihydrolipoyllysine-residue (2-methylpropanoyl)transferase] S-(3-methylbutanoyl)dihydrolipoyllysine. 4-Methyl-2-oxopentanoate + Thiamin diphosphate <=> 3-Methyl-1-hydroxybutyl-ThPP + CO2 (R07601, EC 1.2.4.4). Catalysed by 2-oxoisovalerate dehydrogenase E1 component subunit alpha: BCKDHA (113243532); 2-oxoisovalerate dehydrogenase E1 component subunit beta: BCKDHB (113261078). Then: 3-Methyl-1-hydroxybutyl-ThPP + Enzyme N6-(lipoyl)lysine <=> [Dihydrolipoyllysine-residue (2-methylpropanoyl)transferase] S-(3-methylbutanoyl)dihydrolipoyllysine + Thiamin diphosphate (R07602, EC 1.2.4.4). Catalysed by 2-oxoisovalerate dehydrogenase E1 component subunit alpha: BCKDHA; 2-oxoisovalerate dehydrogenase E1 component subunit beta: BCKDHB.
3. [Dihydrolipoyllysine-residue (2-methylpropanoyl)transferase] S-(3-methylbutanoyl)dihydrolipoyllysine <=> 3-Methylbutanoyl-CoA + Enzyme N6-(dihydrolipoyl)lysine. 3-Methylbutanoyl-CoA + Enzyme N6-(dihydrolipoyl)lysine <=> CoA + [Dihydrolipoyllysine-residue (2-methylpropanoyl)transferase] S-(3-methylbutanoyl)dihydrolipoyllysine (R04097, EC 2.3.1.168). Catalysed by 2-oxoisovalerate dehydrogenase E2 component (dihydrolipoyl transacylase): DBT (113254355).
4. Enzyme N6-(dihydrolipoyl)lysine <=> Enzyme N6-(lipoyl)lysine. Reaction R07618 (DLD), as in step 7 of module M00032.
5. From the product of step 3: 3-Methylbutanoyl-CoA <=> 3-Methylcrotonyl-CoA. 3-Methylbutanoyl-CoA + FAD <=> 3-Methylcrotonyl-CoA + FADH2 (R04095, EC 1.3.8.4, 1.3.8.7). Catalysed by acyl-CoA dehydrogenase: ACADM; isovaleryl-CoA dehydrogenase: IVD (113242033).
6. 3-Methylcrotonyl-CoA <=> 3-Methylglutaconyl-CoA. ATP + 3-Methylcrotonyl-CoA + HCO3- <=> ADP + Orthophosphate + 3-Methylglutaconyl-CoA (R04138, EC 6.4.1.4). Catalysed by 3-methylcrotonyl-CoA carboxylase alpha subunit: MCCC1 (113254564); 3-methylcrotonyl-CoA carboxylase beta subunit: MCCC2 (113255242).
7. 3-Methylglutaconyl-CoA <=> (S)-3-Hydroxy-3-methylglutaryl-CoA. (S)-3-Hydroxy-3-methylglutaryl-CoA <=> 3-Methylglutaconyl-CoA + H2O (R02085, EC 4.2.1.18). Catalysed by methylglutaconyl-CoA hydratase: AUH (113270135).
8. (S)-3-Hydroxy-3-methylglutaryl-CoA <=> Acetoacetate. (S)-3-Hydroxy-3-methylglutaryl-CoA <=> Acetyl-CoA + Acetoacetate (R01360, EC 4.1.3.4). Catalysed by hydroxymethylglutaryl-CoA lyase: HMGCLL1 (113261167), HMGCL (113268515).

Gluconeogenesis, oxaloacetate => fructose-6P (module M00003, complete in this genome)
1. Oxaloacetate <=> Phosphoenolpyruvate. GTP + Oxaloacetate <=> GDP + Phosphoenolpyruvate + CO2 (R00431, EC 4.1.1.32). Catalysed by phosphoenolpyruvate carboxykinase (GTP): PCK2 (113246063), PCK1 (113258758). Alternatively: ITP + Oxaloacetate <=> IDP + Phosphoenolpyruvate + CO2 (R00726, EC 4.1.1.32). Catalysed by phosphoenolpyruvate carboxykinase (GTP): PCK2, PCK1.
2. Phosphoenolpyruvate <=> 2-Phospho-D-glycerate. Reaction R00658 (ENO2, ENO1, ENO3, ENO4), as in step 9 of module M00001.
3. 2-Phospho-D-glycerate <=> 3-Phospho-D-glycerate. Reaction R01518 (PGAM1, PGAM2, BPGM), as in step 8 of module M00001.
4. 3-Phospho-D-glycerate <=> 3-Phospho-D-glyceroyl phosphate. Reaction R01512 (PGK1, PGK2), as in step 7 of module M00001.
5. 3-Phospho-D-glyceroyl phosphate <=> D-Glyceraldehyde 3-phosphate. Reaction R01061 (113241176, 113255572, GAPDH, 113262110, 130543483, GAPDHS), as in step 6 of module M00001.
6. D-Glyceraldehyde 3-phosphate <=> Glycerone phosphate. Reaction R01015 (TPI1), as in step 5 of module M00001.
7. Glycerone phosphate + D-Glyceraldehyde 3-phosphate <=> D-Fructose 1,6-bisphosphate. Reaction R01068 (ALDOB, ALDOA, ALDOC), as in step 4 of module M00001.
8. D-Fructose 1,6-bisphosphate <=> D-Fructose 6-phosphate. D-Fructose 1,6-bisphosphate + H2O <=> D-Fructose 6-phosphate + Orthophosphate (R00762, EC 3.1.3.11). Catalysed by fructose-1,6-bisphosphatase I: FBP1 (113269785), FBP2 (113269786).

Glucuronate pathway (uronate pathway) (module M00014, complete in this genome)
1. UDP-glucose <=> UDP-glucuronate. UDP-glucose + H2O + 2 NAD+ <=> UDP-glucuronate + 2 NADH + 2 H+ (R00286, EC 1.1.1.22). Catalysed by UDPglucose 6-dehydrogenase: UGDH (113262425).
2. UDP-glucuronate <=> beta-D-Glucuronoside. UDP-glucuronate + ROH <=> UDP + beta-D-Glucuronoside (R01383, EC 2.4.1.17). Catalysed by glucuronosyltransferase: 113247950, 113250325, 113262548, 113262550, 113262552, 125280979, 125281344, 125283091, 125283092, 125283093, 125283434, 125283435, 125283436, 130542426, 130542430, 130543210.
3. beta-D-Glucuronoside <=> D-Glucuronate. H2O + beta-D-Glucuronoside <=> D-Glucuronate + Alcohol (R01478, EC 3.2.1.31). Catalysed by beta-glucuronidase: GUSB (113267745); klotho: KL (113251248).
4. D-Glucuronate <=> L-Gulonate. L-Gulonate + NADP+ <=> D-Glucuronate + NADPH + H+ (R01481, EC 1.1.1.2). Catalysed by alcohol dehydrogenase (NADP+): AKR1A1 (113254739).
5. L-Gulonate <=> 3-Dehydro-L-gulonate. L-Gulonate + NAD+ <=> 3-Dehydro-L-gulonate + NADH + H+ (R02640, EC 1.1.1.45). Catalysed by L-gulonate 3-dehydrogenase: CRYL1 (113251169).
6. 3-Dehydro-L-gulonate <=> L-Xylulose. 3-Dehydro-L-gulonate <=> L-Xylulose + CO2 (R01905, EC 4.1.1.34). Catalysed by dehydro-L-gulonate decarboxylase: BKGD (113259830).
7. L-Xylulose <=> Xylitol. Xylitol + NADP+ <=> L-Xylulose + NADPH + H+ (R01904, EC 1.1.1.10). Catalysed by L-xylulose reductase: DCXR (113244486).
8. Xylitol <=> D-Xylulose. Xylitol + NAD+ <=> D-Xylulose + NADH + H+ (R01896, EC 1.1.1.14). Catalysed by L-iditol 2-dehydrogenase: SORD (113269562).
9. D-Xylulose <=> D-Xylulose 5-phosphate. ATP + D-Xylulose <=> ADP + D-Xylulose 5-phosphate (R01639, EC 2.7.1.17). Catalysed by xylulokinase: XYLB (113253787).

N-glycan biosynthesis, complex type (module M00075, complete in this genome)
1. (GlcNAc)3 (Man)5 (Asn)1 <=> (GlcNAc)3 (Man)3 (Asn)1. G00013 + 2 H2O <=> G00014 + 2 alpha-D-Mannose (R05984, EC 3.2.1.114). Catalysed by alpha-mannosidase II: MAN2A1 (113255007), MAN2A2 (113263716).
2. (GlcNAc)3 (Man)3 (Asn)1 <=> (GlcNAc)4 (Man)3 (Asn)1. UDP-N-acetyl-D-glucosamine + G00014 <=> UDP + G00015 (R05985, EC 2.4.1.143). Catalysed by alpha-1,6-mannosyl-glycoprotein beta-1,2-N-acetylglucosaminyltransferase: MGAT2 (113266192).
3. (GlcNAc)4 (Man)3 (Asn)1 <=> (GlcNAc)5 (Man)3 (Asn)1. UDP-N-acetyl-D-glucosamine + G00015 <=> UDP + G00019 (R05986, EC 2.4.1.144). Catalysed by beta-1,4-mannosyl-glycoprotein beta-1,4-N-acetylglucosaminyltransferase: MGAT3 (113241760).
4. From the product of step 2: (GlcNAc)4 (Man)3 (Asn)1 <=> (GlcNAc)5 (Man)3 (Asn)1. UDP-N-acetyl-D-glucosamine + G00015 <=> UDP + G00020 (R05987, EC 2.4.1.145). Catalysed by alpha-1,3-mannosylglycoprotein beta-1,4-N-acetylglucosaminyltransferase A/B: MGAT4A (113246802), MGAT4D (113255696), MGAT4B (113261553).
5. (GlcNAc)5 (Man)3 (Asn)1 <=> (GlcNAc)6 (Man)3 (Asn)1. UDP-N-acetyl-D-glucosamine + G00020 <=> UDP + G00021 (R05991, EC 2.4.1.155). Catalysed by alpha-1,3(6)-mannosylglycoprotein beta-1,6-N-acetyl-glucosaminyltransferase: MGAT5 (113263431); mannosyl alpha-1,6-glycoprotein beta-1,6-N-acetyl-glucosaminyltransferase, isozyme B: MGAT5B (113244582).
6. (GlcNAc)6 (Man)3 (Asn)1 <=> (GlcNAc)7 (Man)3 (Asn)1. UDP-N-acetyl-D-glucosamine + G00021 <=> UDP + G00022 (R05992, EC 2.4.1.201). Catalysed by alpha-1,3-mannosylglycoprotein beta-1,4-N-acetylglucosaminyltransferase C: MGAT4C (113256203).
7. From the product of step 2: (GlcNAc)4 (Man)3 (Asn)1 <=> Core fucose. GDP-L-fucose + G00015 <=> GDP + Core fucose (R05988, EC 2.4.1.68). Catalysed by glycoprotein 6-alpha-L-fucosyltransferase: FUT8 (113246342).
8. Core fucose <=> (Gal)2 (GlcNAc)4 (LFuc)1 (Man)3 (Asn)1. 2 UDP-D-galactose + Core fucose <=> 2 UDP + G00017 (R05989, EC 2.4.1.38). Catalysed by beta-1,4-galactosyltransferase 1: B4GALT1 (113260528); beta-1,4-galactosyltransferase 2: B4GALT2 (113254774); beta-1,4-galactosyltransferase 3: B4GALT3 (113246729), 113247273.
9. (Gal)2 (GlcNAc)4 (LFuc)1 (Man)3 (Asn)1 <=> DS 3. 2 CMP-N-acetylneuraminate + G00017 <=> 2 CMP + DS 3 (R05990, EC 2.4.3.1). Catalysed by beta-galactoside alpha-2,6-sialyltransferase (sialyltransferase 1): ST6GAL1 (113253796).

Adenine ribonucleotide degradation, AMP => Urate (module M00958, complete in this genome)
1. AMP <=> IMP. AMP + H2O <=> IMP + Ammonia (R00181, EC 3.5.4.6). Catalysed by AMP deaminase: AMPD1 (113244436), AMPD2 (113244918), AMPD3 (113245788).
2. IMP <=> Inosine. IMP + H2O <=> Inosine + Orthophosphate (R01126, EC 3.1.3.5). Catalysed by 5'-nucleotidase: NT5C (113244644), NT5C2 (113251884), NT5C1A (113268245), NT5C1B (113270176), NT5M (113271305); 5'-nucleotidase: NT5E (113261050).
3. From the substrate of step 1: AMP <=> Adenosine. AMP + H2O <=> Adenosine + Orthophosphate (R00183, EC 3.1.3.5). Catalysed by 5'-nucleotidase: NT5C, NT5C2, NT5C1A, NT5C1B, NT5M; 5'-nucleotidase: NT5E.
4. Adenosine <=> Inosine. Adenosine + H2O <=> Inosine + Ammonia (R01560, EC 3.5.4.4). Catalysed by adenosine deaminase: ADA (113258634); purine-nucleoside/S-methyl-5'-thioadenosine phosphorylase / adenosine deaminase: LACC1; adenosine deaminase CECR1: ADA2 (113258056).
5. Inosine <=> Hypoxanthine. Inosine + Orthophosphate <=> Hypoxanthine + alpha-D-Ribose 1-phosphate (R01863, EC 2.4.2.1). Catalysed by purine-nucleoside phosphorylase: PNP (113248957); purine-nucleoside/S-methyl-5'-thioadenosine phosphorylase / adenosine deaminase: LACC1.
6. Hypoxanthine <=> Xanthine. Hypoxanthine + NAD+ + H2O <=> Xanthine + NADH + H+ (R01768, EC 1.17.1.4). Catalysed by xanthine dehydrogenase/oxidase: XDH (113240940). Alternatively: Hypoxanthine + Oxygen + H2O <=> Xanthine + Hydrogen peroxide (R01769, EC 1.17.3.2). Catalysed by xanthine dehydrogenase/oxidase: XDH.
7. Xanthine <=> Urate. Xanthine + NAD+ + H2O <=> Urate + NADH + H+ (R02103, EC 1.17.1.4). Catalysed by xanthine dehydrogenase/oxidase: XDH. Alternatively: Xanthine + H2O + Oxygen <=> Urate + Hydrogen peroxide (R02107, EC 1.17.3.2). Catalysed by xanthine dehydrogenase/oxidase: XDH.

Deoxyribonucleotide biosynthesis, ADP/GDP/CDP/UDP => dATP/dGTP/dCTP/dUTP (module M00053, complete in this genome)
1. ADP <=> dADP. dADP + Thioredoxin disulfide + H2O <=> Thioredoxin + ADP (R02017, EC 1.17.4.1). Catalysed by ribonucleoside-diphosphate reductase subunit M1: RRM1 (113269248); ribonucleoside-diphosphate reductase subunit M2: RRM2B (113252861), RRM2 (113269810).
2. dADP <=> dATP. ATP + dADP <=> ADP + dATP (R01137, EC 2.7.4.6). Catalysed by nucleoside-diphosphate kinase: NME3 (113245121), NME4 (113245373), NME6 (113256827), NME7 (113262864), NME2 (113265641), NME1 (113265643); adenylate/nucleoside-diphosphate kinase: AK9 (113264689).
3. New starting compound: GDP <=> dGDP. dGDP + Thioredoxin disulfide + H2O <=> GDP + Thioredoxin (R02019, EC 1.17.4.1). Catalysed by ribonucleoside-diphosphate reductase subunit M1: RRM1; ribonucleoside-diphosphate reductase subunit M2: RRM2B, RRM2.
4. dGDP <=> dGTP. ATP + dGDP <=> ADP + dGTP (R01857, EC 2.7.4.6). Catalysed by nucleoside-diphosphate kinase: NME3, NME4, NME6, NME7, NME2, NME1; adenylate/nucleoside-diphosphate kinase: AK9.
5. New starting compound: CDP <=> dCDP. dCDP + Thioredoxin disulfide + H2O <=> Thioredoxin + CDP (R02024, EC 1.17.4.1). Catalysed by ribonucleoside-diphosphate reductase subunit M1: RRM1; ribonucleoside-diphosphate reductase subunit M2: RRM2B, RRM2.
6. dCDP <=> dCTP. ATP + dCDP <=> ADP + dCTP (R02326, EC 2.7.4.6). Catalysed by nucleoside-diphosphate kinase: NME3, NME4, NME6, NME7, NME2, NME1; adenylate/nucleoside-diphosphate kinase: AK9.
7. New starting compound: UDP <=> dUDP. dUDP + Thioredoxin disulfide + H2O <=> Thioredoxin + UDP (R02018, EC 1.17.4.1). Catalysed by ribonucleoside-diphosphate reductase subunit M1: RRM1; ribonucleoside-diphosphate reductase subunit M2: RRM2B, RRM2.
8. dUDP <=> dUTP. ATP + dUDP <=> ADP + dUTP (R02331, EC 2.7.4.6). Catalysed by nucleoside-diphosphate kinase: NME3, NME4, NME6, NME7, NME2, NME1; adenylate/nucleoside-diphosphate kinase: AK9.

Citrate cycle, first carbon oxidation, oxaloacetate => 2-oxoglutarate (module M00010, complete in this genome)
1. Oxaloacetate + Acetyl-CoA <=> Citrate. Citrate + CoA <=> Acetyl-CoA + H2O + Oxaloacetate (R00351, EC 2.3.3.1). Catalysed by citrate synthase: CS (113256426).
2. Citrate <=> Isocitrate. Citrate <=> cis-Aconitate + H2O (R01325, EC 4.2.1.3). Catalysed by aconitate hydratase: ACO2 (113241726), ACO1 (113260538). Then: Isocitrate <=> cis-Aconitate + H2O (R01900, EC 4.2.1.3). Catalysed by aconitate hydratase: ACO2, ACO1. Alternatively: Citrate <=> Isocitrate (R01324, EC 4.2.1.3). Catalysed by aconitate hydratase: ACO2, ACO1.
3. Isocitrate <=> 2-Oxoglutarate. Isocitrate + NADP+ <=> Oxalosuccinate + NADPH + H+ (R01899, EC 1.1.1.42). Catalysed by isocitrate dehydrogenase: IDH1 (113250517), IDH2 (113263704). Then: Oxalosuccinate <=> 2-Oxoglutarate + CO2 (R00268, EC 1.1.1.42). Catalysed by isocitrate dehydrogenase: IDH1, IDH2. Alternatively: Isocitrate + NADP+ <=> 2-Oxoglutarate + CO2 + NADPH + H+ (R00267, EC 1.1.1.42). Catalysed by isocitrate dehydrogenase: IDH1, IDH2. Alternatively: Isocitrate + NAD+ <=> 2-Oxoglutarate + CO2 + NADH + H+ (R00709, EC 1.1.1.41). Catalysed by isocitrate dehydrogenase (NAD+): IDH3B (113258411), IDH3A (113263797), IDH3G (113264916).

Heparan sulfate degradation (module M00078, complete in this genome)
1. Heparan sulfate <=> (GlcA)2 (GlcN)1 (GlcNAc)1 (LIdoA)1 (S)4. Heparan sulfate + H2O <=> Heparan sulfate + G13034 (R07811, EC 3.2.1.166, 3.2.1.-). Catalysed by heparanase: HPSE (113263199); heparanase 2: HPSE2 (113251812).
2. (GlcA)2 (GlcN)1 (GlcNAc)1 (LIdoA)1 (S)4 <=> (GlcA)2 (GlcN)1 (GlcNAc)1 (LIdoA)1 (S)3. G13034 + H2O <=> G13035 + Sulfate (R07812, EC 3.1.6.13). Catalysed by iduronate 2-sulfatase: IDS (113241894).
3. (GlcA)2 (GlcN)1 (GlcNAc)1 (LIdoA)1 (S)3 <=> (GlcA)2 (GlcN)1 (GlcNAc)1 (S)3. G13035 + H2O <=> G13036 + L-Iduronic acid (R07813, EC 3.2.1.76). Catalysed by L-iduronidase: IDUA (113245712).
4. (GlcA)2 (GlcN)1 (GlcNAc)1 (S)3 <=> (GlcA)2 (GlcN)1 (GlcNAc)1 (S)2. G13036 + H2O <=> G13037 + Sulfate (R07814, EC 3.10.1.1). Catalysed by N-sulfoglucosamine sulfohydrolase: SGSH (113244537).
5. (GlcA)2 (GlcN)1 (GlcNAc)1 (S)2 <=> (GlcA)2 (GlcNAc)2 (S)2. Acetyl-CoA + G13037 <=> CoA + G13038 (R07815, EC 2.3.1.78). Catalysed by heparan-alpha-glucosaminide N-acetyltransferase: HGSNAT (113245550).
6. (GlcA)2 (GlcNAc)2 (S)2 <=> (GlcA)2 (GlcNAc)1 (S)2. G13038 + H2O <=> G13039 + N-Acetyl-D-glucosamine (R07816, EC 3.2.1.50). Catalysed by alpha-N-acetylglucosaminidase: NAGLU (113265417).
7. (GlcA)2 (GlcNAc)1 (S)2 <=> (GlcA)2 (GlcNAc)1 (S)1. Reaction R07817. No gene is listed for this step.
8. (GlcA)2 (GlcNAc)1 (S)1 <=> (GlcA)1 (GlcNAc)1 (S)1. G13040 + H2O <=> G09660 + D-Glucuronate (R07818, EC 3.2.1.31). Catalysed by beta-glucuronidase: GUSB.
9. (GlcA)1 (GlcNAc)1 (S)1 <=> (GlcA)1 (GlcNAc)1. G09660 + H2O <=> G02632 + Sulfate (R07819, EC 3.1.6.14). Catalysed by N-acetylglucosamine-6-sulfatase: GNS (113256327).

beta-Oxidation, peroxisome, VLCFA (module M00861, complete in this genome)
1. (6Z,9Z,12Z,15Z,18Z,21Z)-Tetracosahexaenoyl-CoA => (2E,6Z,9Z,12Z,15Z,18Z,21Z)-Tetracosaheptaenoyl-CoA. (6Z,9Z,12Z,15Z,18Z,21Z)-Tetracosahexaenoyl-CoA + Oxygen <=> (2E,6Z,9Z,12Z,15Z,18Z,21Z)-Tetracosaheptaenoyl-CoA + Hydrogen peroxide (R07934, EC 1.3.3.6). Catalysed by acyl-CoA oxidase: ACOX1, ACOX3.
